A KEGG organism pathway
Organism: Saimiri boliviensis boliviensis (Bolivian squirrel monkey) (Eukaryotes > Animals > Mammals > Primates)
The steps and any description are KEGG's general ones. This genome's genes are matched to them by orthology.

Reactions:
* Sulfate => Adenylyl sulfate. ATP + Sulfate <=> Diphosphate + Adenylyl sulfate (R00529, EC 2.7.7.4). Catalysed by 3'-phosphoadenosine 5'-phosphosulfate synthase: PAPSS2 (101040187), PAPSS1 (101049900).
* Adenylyl sulfate => 3'-Phosphoadenylyl sulfate. ATP + Adenylyl sulfate <=> ADP + 3'-Phosphoadenylyl sulfate (R00509, EC 2.7.1.25). Catalysed by 3'-phosphoadenosine 5'-phosphosulfate synthase: PAPSS2, PAPSS1.

This pathway is Sulfur cycle - Saimiri boliviensis boliviensis (Bolivian squirrel monkey).
KEGG pathway sbq01320
Class: Pathway map

Sulfur is one of the six most common chemical elements CHNOPS that constitute living organisms. This map shows a biogeochemical cycle of sulfur compounds and how different microorganisms are responsible for chemical transformations under different environments including atmospheric, hydrospheric and lithospheric environments. Details of chemical reactions and responsible enzymes are shown in map00920 for Sulfur metabolism. Here chemical transformations are represented by KEGG modules, including sulfur reduction from elemental sulfur to hydrogen sulfide by sulfur-reducing bacteria and archaea, sulfide oxidation from hydrogen sulfide to elemental sulfur by sulfur-oxidizing phototrophs, sulfur oxidataion from thiosulfate to sulfate by sulfur-oxidizing chemotrophs, dissimilatory sulfate reduction by sulfate-reducing bacteria and archaea, and assimilatory sulfate reduction by both prokaryotes and eukaryotes excluding animals.
